minNW_allOutput (diCenzo-GC/Tn-Core): Glycine, serine and threonine metabolism
Organism: an organism or community that the file does not name
9 reactions and 11 genes.
The model file names no subsystems; reactions are grouped by the subsystem or pathway that their identifiers have in BiGG, VMH, KEGG or MetaCyc, so a group may be only a fragment of its pathway.

reaction | equation | compartment | EC | gene rule | PMID
rxn01301_c0: L-Homoserine:NAD+ oxidoreductase | NAD + L-Homoserine <-> H+ + NADH + L-Aspartate4-semialdehyde | cytosol | 1.1.1.3 | smc00293 | -
rxn00692_c0: 5,10-Methylenetetrahydrofolate:glycine hydroxymethyltransferase | Glycine + H2O + 5-10-Methylenetetrahydrofolate <-> L-Serine + Tetrahydrofolate | cytosol | 2.1.2.1 | sma2135 or smc01770 | -
rxn01964_c0: L-Serine hydro-lyase (adding indoleglycerol-phosphate) | L-Serine + Indoleglycerol phosphate -> H2O + Glyceraldehyde3-phosphate + L-Tryptophan | cytosol | 4.2.1.20 | smc02765 and smc02766 | -
rxn00422_c0: L-Serine:pyruvate aminotransferase | Pyruvate + L-Serine <-> L-Alanine + Hydroxypyruvate | cytosol | 2.6.1.51 | sma1495 and sma1495 | -
rxn00599_c0: Succinyl-CoA:glycine C-succinyl-transferase(decarboxylating) | Glycine + H+ + Succinyl-CoA -> CoA + CO2 + 5-Aminolevulinate | cytosol | 2.3.1.37 | smc03104 | -
rxn00274_c0: Succinyl-CoA:glycine C-succinyl-transferase(decarboxylating) | Glycine + Acetyl-CoA <-> CoA + L-2-Amino-acetoacetate | cytosol | 2.3.1.29 | smc01565 | -
rxn01068_c0: L-Threonine:NAD+ oxidoreductase | L-Threonine + NAD <-> H+ + NADH + L-2-Amino-acetoacetate | cytosol | 1.1.1.103 | smc01564 | -
rxn00337_c0: ATP:L-aspartate 4-phosphotransferase | H+ + ATP + L-Aspartate <-> ADP + 4-Phospho-L-aspartate | cytosol | 2.7.2.4 | smc02438 | -
rxn01643_c0: L-Aspartate-4-semialdehyde:NADP+ oxidoreductase (phosphorylating) | NADPH + 4-Phospho-L-aspartate -> NADP + Phosphate + L-Aspartate4-semialdehyde | cytosol | 1.2.1.11 | smc04410 | -